pentose phosphate pathway (non-oxidative branch) in an organism or community that the file does not name
Subsystem of ccme_p (ZOROLOLO/Chroococcidiopsis_GEM), a genome-scale metabolic model of an organism or community that the file does not name. It holds 14 reactions and 4 genes.

reaction | equation | compartment | EC | gene rule | PMID
Ribulose Phosphate 3 Epimerase | L-ribulose-5-phosphate <=> L-Xylulose 5-phosphate | cytosol | 5.1.3.1 | NZ_CP083761_1_296 | -
D-ribose-5-phosphate aldose-ketose-isomerase | ribose-5-phosphate <=> D-Ribulose5-phosphate | cytosol | 5.3.1.6 | NZ_CP083761_1_3033 | -
D-Ribulose-5-phosphate 3-epimerase | D-Ribulose5-phosphate <=> D-Xylulose5-phosphate | cytosol | 5.1.3.1 | NZ_CP083761_1_296 | -
D-Fructose 6-phosphate:D-glyceraldehyde-3-phosphate glycolaldehyde transferase | D-fructose-6-phosphate + Glyceraldehyde3-phosphate <=> D-Xylulose5-phosphate + D-Erythrose4-phosphate | cytosol | 2.2.1.1 | NZ_CP083761_1_4204 | -
Sedoheptulose-7-phosphate:D-glyceraldehyde-3-phosphate glycolaldehyde transferase | Glyceraldehyde3-phosphate + Sedoheptulose7-phosphate <=> ribose-5-phosphate + D-Xylulose5-phosphate | cytosol | 2.2.1.1 | NZ_CP083761_1_4204 | -
sedoheptulose-7-phosphate:D-glyceraldehyde-3-phosphate glycolaldehydetransferase | ribose-5-phosphate + Aminofructose 6-phosphate <=> Sedoheptulose7-phosphate + Iminoerythrose 4-phosphate | cytosol | 2.2.1.1 | NZ_CP083761_1_4204 | -
sedoheptulose-7-phosphate:D-glyceraldehyde-3-phosphate glyceronetransferase | Glyceraldehyde3-phosphate + Sedoheptulose7-phosphate <=> D-fructose-6-phosphate + D-Erythrose4-phosphate | cytosol | 2.2.1.2 | NZ_CP083761_1_1250 | -
beta-D-Fructose 6-phosphate:D-glyceraldehyde-3-phosphate glycolaldehyde transferase | Glyceraldehyde3-phosphate + 6-O-phosphonato-beta-D-fructofuranose <=> D-Xylulose5-phosphate + D-Erythrose4-phosphate | cytosol | 2.2.1.1 | NZ_CP083761_1_4204 | -
D-xylulose-5-phosphate:thiamin diphosphate glycolaldehydetransferase | TPP + D-Xylulose5-phosphate <=> Glyceraldehyde3-phosphate + 2-(1,2-Dihydroxyethyl)-TPP | cytosol | 2.2.1.1 | NZ_CP083761_1_4204 | -
Sedoheptulose-7-phosphate:D-glyceraldehyde-3-phosphate glycolaldehyde transferase | Glyceraldehyde3-phosphate + Sedoheptulose7-phosphate <=> D-Xylulose5-phosphate + alpha-D-Ribose 5-phosphate | cytosol | 2.2.1.1 | NZ_CP083761_1_4204 | -
D-ribose-5-phosphate aldose-ketose-isomerase | alpha-D-Ribose 5-phosphate <=> D-Ribulose5-phosphate | cytosol | 5.3.1.6 | NZ_CP083761_1_3033 | -
sedoheptulose-7-phosphate:D-glyceraldehyde-3-phosphate glycolaldehydetransferase | Aminofructose 6-phosphate + alpha-D-Ribose 5-phosphate <=> Sedoheptulose7-phosphate + Iminoerythrose 4-phosphate | cytosol | 2.2.1.1 | NZ_CP083761_1_4204 | -
D-Sedoheptulose-7-phosphate:thiamin diphosphate glycolaldehydetransferase | TPP + Sedoheptulose7-phosphate <=> ribose-5-phosphate + 2-(1,2-Dihydroxyethyl)-TPP | cytosol | 2.2.1.1 | NZ_CP083761_1_4204 | -
D-Sedoheptulose-7-phosphate:thiamin diphosphate glycolaldehydetransferase | TPP + Sedoheptulose7-phosphate <=> 2-(1,2-Dihydroxyethyl)-TPP + alpha-D-Ribose 5-phosphate | cytosol | 2.2.1.1 | NZ_CP083761_1_4204 | -

Genes: NZ_CP083761_1_3033, NZ_CP083761_1_4204, NZ_CP083761_1_296, NZ_CP083761_1_1250